Pentose and glucuronate interconversions in Tannerella forsythia 92A2
Subsystem of 203275.8 (emmamglass/ProbioticsAndWomensHealth), a genome-scale metabolic model of Tannerella forsythia 92A2. It holds 11 reactions and 12 genes.
The model file names no subsystems; reactions are grouped by the subsystem or pathway that their identifiers have in BiGG, VMH, KEGG or MetaCyc, so a group may be only a fragment of its pathway.
The model names genes by KEGG entries, such as vap:Vapar_1040. These are probably homologs, not this organism's own genes.

1. D-Xylonolactone lactonohydrolase, EC 3.1.1.68
   D-Xylonolactone + H2O <-> D-Xylonate + H+  (cytosol)
   Genes: vap:Vapar_1040

2. Ribulose Phosphate 3 Epimerase, EC 5.-.-.-, 5.1.3.1, 5.1.3.22
   L-ribulose-5-phosphate <-> L-Xylulose 5-phosphate  (cytosol)
   Genes: alus:STSP2_01292 or pdi:BDI_1903

3. 2-Dehydro-3-deoxy-D-gluconate:NAD+ 5-oxidoreductase, EC 1.1.1.125, 1.1.1.127
   2-keto-3-deoxygluconate + NAD <-> 2,5-Diketo-3-deoxy-D-gluconate + NADH + H+  (cytosol)
   Genes: pmuc:ING2E5A_0403 or cate:C2869_03890

4. 5-Dehydro-4-deoxy-D-glucuronate ketol-isomerase, EC 5.3.1.17
   5-Dehydro-4-deoxy-D-glucuronate <-> 2,5-Diketo-3-deoxy-D-gluconate  (cytosol)
   Genes: tfo:BFO_2288

5. D-xylose aldose-ketose-isomerase, EC 5.3.1.5
   alpha-D-Xylose <-> D-Lyxulose  (cytosol)
   Genes: tfo:BFO_2807

6. Xylulokinase, EC 2.7.1.17
   ATP + D-Lyxulose <-> ADP + H+ + D-Xylulose5-phosphate  (cytosol)
   Genes: tfo:BFO_2806

7. L-ribulose-5-phosphate 4-epimerase, EC 5.1.3.4
   L-ribulose-5-phosphate <-> D-Xylulose5-phosphate  (cytosol)
   Genes: myr:MYRA21_3191

8. Atp:L-Xylulose 1-Phosphotransferase, EC 2.7.1.5
   L-Lyxulose + ATP <-> L-Xylulose 1-phosphate + ADP + H+  (cytosol)
   Genes: tfo:BFO_0217

9. L-Xylulose 1-Phosphate Glycolaldehyde-Lyase (Glycerone-Phosphate-Forming), EC 4.1.2.19
   L-Xylulose 1-phosphate <-> Glycerone-phosphate + Glycolaldehyde  (cytosol)
   Genes: tfo:BFO_0214

10. D-glucuronate aldose-ketose-isomerase, EC 5.3.1.12
   beta-D-Glucuronic acid <-> D-Fructuronate  (cytosol)
   Genes: tfo:BFO_1156

11. D-Galacturonate aldose-ketose-isomerase, EC 5.3.1.12
   galacturonate <-> D-Tagaturonate  (cytosol)
   Genes: tfo:BFO_1156